SRR9220028.asm1 (Gibbons-Lab/2021_microbiome_course_data): Polyprenyl Metabolism
Organism: an organism or community that the file does not name
4 reactions and 2 genes.
The model file names no subsystems; reactions are grouped by the subsystem or pathway that their identifiers have in BiGG, VMH, KEGG or MetaCyc, so a group may be only a fragment of its pathway.

reaction | equation | compartment | EC | gene rule | PMID
Decaprenyl synthase | Farnesyl diphosphate + 7 Isopentenyl diphosphate => All trans Decaprenyl diphosphate + 7 Diphosphate | cytosol | 2.5.1.91 | k141_21_16 or k141_44_117 | -
Undecaprenyl-diphosphate synthase | All trans Decaprenyl diphosphate + Isopentenyl diphosphate + H+ => Diphosphate + Undecaprenyl diphosphate | cytosol | - | k141_44_117 | -
IPDPUDCT | Geranylgeranyl diphosphate + 7 Isopentenyl diphosphate + H+ => 7 Diphosphate + Undecaprenyl diphosphate | cytosol | - | k141_44_117 | -
2C-methyl-D-erythritol 2,4 cyclodiphosphate dehydratase | 2-C-methyl-D-erythritol 2,4-cyclodiphosphate + H+ => 1-hydroxy-2-methyl-2-(E)-butenyl 4-diphosphate + H2O | cytosol | - | - | -

Genes: k141_21_16, k141_44_117